Path2Models BMID000000141128: Fatty acid degradation
Organism: Pantoea sp. (strain At-9b)
33 reactions and 29 genes.
The model assigns no subsystems; reactions are grouped by the KEGG pathway of their KEGG reaction, so a group may be only a fragment of its pathway. Arrows are two-way because the pipeline did not curate directions.

1. Palmitoyl-CoA:oxygen 2-oxidoreductase (MNXR54966_i), EC 1.3.3.6, 1.3.8.7, 1.3.8.8, 1.3.8.9, 1.3.99.-, 1.3.99.13, 1.3.99.3
   H(+) + palmitoyl-CoA + FAD <=> H(+) + FADH2 + (E)-hexadec-2-enoyl-CoA  (intracellular)
   Genes: Pat9b_0814

2. (S)-3-Hydroxyhexadecanoyl-CoA hydro-lyase (MNXR1871_i), EC 4.2.1.17, 4.2.1.74
   H2O + (E)-hexadec-2-enoyl-CoA <=> (S)-3-hydroxypalmitoyl-CoA  (intracellular)
   Genes: Pat9b_0194 or Pat9b_2786

3. (S)-3-Hydroxyhexadecanoyl-CoA:NAD+ oxidoreductase (MNXR2906_i), EC 1.1.1.211, 1.1.1.35
   H(+) + NADH(2-) + 3-oxopalmitoyl-CoA(4-) <=> NAD(+) + (S)-3-hydroxypalmitoyl-CoA  (intracellular)
   Genes: Pat9b_0194 or Pat9b_2786

4. (S)-3-Hydroxybutanoyl-CoA:NAD+ oxidoreductase (MNXR2899_i), EC 1.1.1.157, 1.1.1.211, 1.1.1.35
   H(+) + NADH(2-) + acetoacetyl-CoA(4-) <=> (S)-3-hydroxybutanoyl-CoA(4-) + NAD(+)  (intracellular)
   Genes: Pat9b_0194 or Pat9b_2786

5. (S)-3-Hydroxybutanoyl-CoA hydro-lyase (MNXR1863_i), EC 4.2.1.-, 4.2.1.116, 4.2.1.17, 4.2.1.55
   H2O + crotonoyl-CoA(4-) <=> (S)-3-hydroxybutanoyl-CoA(4-)  (intracellular)
   Genes: Pat9b_0194 or Pat9b_2786 or MetaCyc_GI0L_5526_MONOMER or MetaCyc_GI0L_4293_MONOMER or MetaCyc_GI0L_2118_MONOMER

6. (S)-3-Hydroxybutanoyl-CoA 3-epimerase (MNXR6494_i), EC 5.1.2.3
   (R)-3-hydroxybutanoyl-CoA(4-) <=> (S)-3-hydroxybutanoyl-CoA(4-)  (intracellular)
   Genes: Pat9b_0194 or Pat9b_2786

7. (S)-hydroxyhexanoyl-CoA:NAD+ oxidoreductase (MNXR2901_i), EC 1.1.1.211, 1.1.1.35
   H(+) + NADH(2-) + 3-oxohexanoyl-CoA <=> (S)-3-hydroxyhexanoyl-CoA + NAD(+)  (intracellular)
   Genes: Pat9b_0194 or Pat9b_2786

8. (S)-Hydroxyhexanoyl-CoA hydro-lyase (MNXR1866_i), EC 4.2.1.-, 4.2.1.17, 4.2.1.74
   H2O + trans-hex-2-enoyl-CoA <=> (S)-3-hydroxyhexanoyl-CoA  (intracellular)
   Genes: Pat9b_0194 or Pat9b_2786

9. (S)-hydroxyoctanoyl-CoA:NAD+ oxidoreductase (MNXR2902_i), EC 1.1.1.211, 1.1.1.35
   H(+) + NADH(2-) + 3-oxooctanoyl-CoA <=> (S)-3-hydroxyoctanoyl-CoA + NAD(+)  (intracellular)
   Genes: Pat9b_0194 or Pat9b_2786

10. (S)-Hydroxyoctanoyl-CoA hydro-lyase (MNXR1867_i), EC 4.2.1.17, 4.2.1.74
   H2O + trans-oct-2-enoyl-CoA <=> (S)-3-hydroxyoctanoyl-CoA  (intracellular)
   Genes: Pat9b_0194 or Pat9b_2786

11. (S)-hydroxydecanoyl-CoA:NAD+ oxidoreductase (MNXR2903_i), EC 1.1.1.211, 1.1.1.35
   H(+) + NADH(2-) + 3-oxodecanoyl-CoA <=> (S)-3-hydroxydecanoyl-CoA + NAD(+)  (intracellular)
   Genes: Pat9b_0194 or Pat9b_2786

12. (S)-Hydroxydecanoyl-CoA hydro-lyase (MNXR1868_i), EC 4.2.1.17, 4.2.1.74
   H2O + trans-dec-2-enoyl-CoA <=> (S)-3-hydroxydecanoyl-CoA  (intracellular)
   Genes: Pat9b_0194 or Pat9b_2786 or MetaCyc_GI0L_5526_MONOMER or MetaCyc_GI0L_4293_MONOMER or MetaCyc_GI0L_2118_MONOMER

13. (S)-3-hydroxydodecanoyl-CoA:NAD+ oxidoreductase (MNXR2904_i), EC 1.1.1.211, 1.1.1.35
   H(+) + NADH(2-) + 3-oxolauroyl-CoA <=> (S)-3-hydroxylauroyl-CoA + NAD(+)  (intracellular)
   Genes: Pat9b_0194 or Pat9b_2786

14. (S)-3-Hydroxydodecanoyl-CoA hydro-lyase (MNXR1869_i), EC 4.2.1.17, 4.2.1.74
   H2O + trans-dodec-2-enoyl-CoA(4-) <=> (S)-3-hydroxylauroyl-CoA  (intracellular)
   Genes: Pat9b_0194 or Pat9b_2786

15. primary_alcohol:NAD+ oxidoreductase (MNXR5765_i), EC 1.1.1.1, 1.1.1.71
   H(+) + NADH(2-) + aldehyde <=> NAD(+) + a primary alcohol  (intracellular)
   Genes: Pat9b_0932 or Pat9b_2178 or Pat9b_2644 or MetaCyc_GI0L_5941_MONOMER or MetaCyc_GI0L_4397_MONOMER

16. (S)-3-Hydroxytetradecanoyl-CoA:NAD+ oxidoreductase (MNXR2905_i), EC 1.1.1.211, 1.1.1.35
   H(+) + NADH(2-) + 3-oxotetradecanoyl-CoA <=> (S)-3-hydroxytetradecanoyl-CoA + NAD(+)  (intracellular)
   Genes: Pat9b_0194 or Pat9b_2786

17. (S)-3-Hydroxytetradecanoyl-CoA hydro-lyase (MNXR1870_i), EC 4.2.1.17, 4.2.1.74
   H2O + trans-tetradec-2-enoyl-CoA <=> (S)-3-hydroxytetradecanoyl-CoA  (intracellular)
   Genes: Pat9b_0194 or Pat9b_2786

18. Aldehyde:NAD+ oxidoreductase (MNXR5569_i), EC 1.2.1.3, 1.2.1.5
   H2O + aldehyde + NAD(+) <=> 2 H(+) + NADH(2-) + fatty acid anion  (intracellular)
   Genes: Pat9b_0931 or Pat9b_1565 or MetaCyc_GI0L_5667_MONOMER or MetaCyc_GI0L_5736_MONOMER or MetaCyc_GI0L_5737_MONOMER or MetaCyc_GI0L_5411_MONOMER or MetaCyc_GI0L_4146_MONOMER or MetaCyc_GI0L_965_MONOMER or MetaCyc_GI0L_1433_MONOMER or MetaCyc_GI0L_1616_MONOMER or MetaCyc_GI0L_1917_MONOMER or MetaCyc_GI0L_2046_MONOMER or MetaCyc_GI0L_2546_MONOMER or MetaCyc_GI0L_2603_MONOMER

19. Decanoyl-CoA:(acceptor) 2,3-oxidoreductase (MNXR54963_i), EC 1.3.3.6, 1.3.8.7, 1.3.8.8, 1.3.99.-, 1.3.99.13, 1.3.99.3
   H(+) + FADH2 + trans-dec-2-enoyl-CoA <=> H(+) + decanoyl-CoA + FAD  (intracellular)
   Genes: Pat9b_0814

20. Decanoyl-CoA:acetyl-CoA C-acyltransferase (MNXR346_i), EC 2.3.1.155, 2.3.1.16, 2.3.1.9
   CoA + 3-oxolauroyl-CoA <=> acetyl-CoA(4-) + decanoyl-CoA  (intracellular)
   Genes: Pat9b_0193 or Pat9b_2787

21. butanoyl-CoA:acetyl-CoA C-butanoyltransferase (MNXR343_i), EC 2.3.1.155, 2.3.1.16, 2.3.1.9
   CoA + 3-oxohexanoyl-CoA <=> acetyl-CoA(4-) + butanoyl-CoA  (intracellular)
   Genes: Pat9b_0193 or Pat9b_2787

22. Hexanoyl-CoA:acetyl-CoA C-acyltransferase (MNXR344_i), EC 2.3.1.155, 2.3.1.16, 2.3.1.9
   CoA + 3-oxooctanoyl-CoA <=> acetyl-CoA(4-) + hexanoyl-CoA  (intracellular)
   Genes: Pat9b_0193 or Pat9b_2787

23. Octanoyl-CoA:acetyl-CoA C-acyltransferase (MNXR345_i), EC 2.3.1.155, 2.3.1.16, 2.3.1.9
   CoA + 3-oxodecanoyl-CoA <=> acetyl-CoA(4-) + octanoyl-CoA(4-)  (intracellular)
   Genes: Pat9b_0193 or Pat9b_2787

24. Lauroyl-CoA:acetyl-CoA C-acyltransferase (MNXR347_i), EC 2.3.1.155, 2.3.1.16, 2.3.1.9
   CoA + 3-oxotetradecanoyl-CoA <=> acetyl-CoA(4-) + lauroyl-CoA(4-)  (intracellular)
   Genes: Pat9b_0193 or Pat9b_2787

25. myristoyl-CoA:acetylCoA C-myristoyltransferase (MNXR348_i), EC 2.3.1.155, 2.3.1.16, 2.3.1.9
   CoA + 3-oxopalmitoyl-CoA(4-) <=> acetyl-CoA(4-) + myristoyl-CoA(4-)  (intracellular)
   Genes: Pat9b_0193 or Pat9b_2787

26. Tetradecanoyl-CoA:(acceptor) 2,3-oxidoreductase (MNXR54965_i), EC 1.3.3.6, 1.3.8.7, 1.3.8.8, 1.3.8.9, 1.3.99.-, 1.3.99.13, 1.3.99.3
   H(+) + myristoyl-CoA(4-) + FAD <=> H(+) + FADH2 + trans-tetradec-2-enoyl-CoA  (intracellular)
   Genes: Pat9b_0814

27. Lauroyl-CoA:(acceptor) 2,3-oxidoreductase (MNXR54964_i), EC 1.3.3.6, 1.3.8.7, 1.3.8.8, 1.3.99.-, 1.3.99.13, 1.3.99.3
   H(+) + lauroyl-CoA(4-) + FAD <=> H(+) + FADH2 + trans-dodec-2-enoyl-CoA(4-)  (intracellular)
   Genes: Pat9b_0814

28. Octanoyl-CoA:oxygen 2-oxidoreductase (MNXR54962_i), EC 1.3.3.6, 1.3.8.7, 1.3.8.8, 1.3.99.-, 1.3.99.13, 1.3.99.3
   H(+) + octanoyl-CoA(4-) + FAD <=> H(+) + FADH2 + trans-oct-2-enoyl-CoA  (intracellular)
   Genes: Pat9b_0814

29. Hexanoyl-CoA:(acceptor) 2,3-oxidoreductase (MNXR54961_i), EC 1.3.3.6, 1.3.8.1, 1.3.8.7, 1.3.8.8, 1.3.99.-, 1.3.99.13, 1.3.99.2, 1.3.99.3
   H(+) + FADH2 + trans-hex-2-enoyl-CoA <=> H(+) + hexanoyl-CoA + FAD  (intracellular)
   Genes: Pat9b_0814

30. Butanoyl-CoA:oxygen 2-oxidoreductase (MNXR54960_i), EC 1.3.3.6, 1.3.8.1, 1.3.8.7, 1.3.99.-, 1.3.99.2, 1.3.99.3
   H(+) + crotonoyl-CoA(4-) + FADH2 <=> H(+) + butanoyl-CoA + FAD  (intracellular)
   Genes: Pat9b_0814

31. Long-chain-fatty-acid:[acyl-carrier-protein] ligase (AMP-forming) (MNXR59248_i), EC 6.2.1.20
   ATP + oleate + holo-[acyl-carrier protein] <=> diphosphate(3-) + AMP + acyl-[acyl-carrier protein]  (intracellular)
   Genes: Pat9b_3141

32. Palmitate:CoA ligase (AMP-forming) (MNXR2003_i), EC 6.2.1.12, 6.2.1.3
   diphosphate(3-) + AMP + palmitoyl-CoA <=> palmitate + CoA + ATP  (intracellular)
   Genes: Pat9b_2225

33. cis,cis-3,6-Dodecadienoyl-CoA delta3-cis-delta2-trans-isomerase (MNXR41664_i), EC 5.3.3.8
   trans,cis-Lauro-2,6-dienoyl-CoA <=> cis,cis-3,6-Dodecadienoyl-CoA  (intracellular)
   Genes: Pat9b_0194 or Pat9b_2786